Generated by homology with MetaCyc database (JunGeng/Microbiota-D3), a genome-scale metabolic model of Lactobacillus ultunensis DSM 16047: subsystems with one or two reactions (part 3 of 4)

- adenosine + H+ + H2O -> ammonium + inosine in the system. adenosine deaminase (EC 3.5.4.4), encoded by WP_007126537.1.
Subsystem: purine ribonucleosides degradation

- 2'-deoxyadenosine + H+ + H2O -> ammonium + 2'-deoxyinosine in the system. deoxyadenosine deaminase (EC 3.5.4.4), encoded by WP_007126537.1.
Subsystem: purine deoxyribonucleosides degradation I

- 2'-deoxyadenosine + H+ + H2O -> ammonium + 2'-deoxyinosine in the system. deoxyadenosine deaminase (EC 3.5.4.4), encoded by WP_007126537.1.
Subsystem: purine deoxyribonucleosides degradation II

- O-acetyl-L-serine + hydrogen sulfide <-> acetate + L-cysteine + H+ in the system. cysteine synthase;L-cysteine synthase;O-acetylserine sulfhydrylase (EC 2.5.1.47), encoded by WP_007126294.1.
Subsystem: L-cysteine biosynthesis I

- 2 acetyl-CoA <-> acetoacetyl-CoA + CoA in the system. acetyl-CoA C-acetyltransferase;acetoacetyl-CoA thiolase;acetyl-CoA acetyltransferase;acetoacetyl-CoA beta-ketothiolase (EC 2.3.1.9), encoded by WP_007125194.1 or WP_040529346.1.
Subsystem: (R)- and (S)-3-hydroxybutanoate biosynthesis (engineered)

- 2 acetyl-CoA <-> acetoacetyl-CoA + CoA in the system. acetyl-CoA C-acetyltransferase;acetoacetyl-CoA thiolase;acetyl-CoA acetyltransferase;acetoacetyl-CoA beta-ketothiolase (EC 2.3.1.9), encoded by WP_007125194.1 or WP_040529346.1.
Subsystem: 2-methylpropene degradation

- 2 acetyl-CoA <-> acetoacetyl-CoA + CoA in the system. acetyl-CoA C-acetyltransferase;acetoacetyl-CoA thiolase;acetyl-CoA acetyltransferase;acetoacetyl-CoA beta-ketothiolase (EC 2.3.1.9), encoded by WP_007125194.1 or WP_040529346.1.
- acetyl-CoA + a [BCCP dimer]-N6-carboxybiotinyl-L-lysine -> malonyl-CoA + a [BCCP dimer]-N6-biotinyl-L-lysine in the system. acetyl-CoA carboxyltransferase;acetyl-CoA carboxylase;acetyl-CoA carboxytransferase;acetyl/propionyl-coa carboxylase alpha chain;Biotin carboxylase;acetyl CoA carboxytransferase (EC 2.1.3.15), encoded by WP_007126462.1 or WP_007126463.1.
Subsystem: 3-hydroxypropanoate/4-hydroxybutanate cycle

- 2 acetyl-CoA <-> acetoacetyl-CoA + CoA in the system. acetyl-CoA C-acetyltransferase;acetoacetyl-CoA thiolase;acetyl-CoA acetyltransferase;acetoacetyl-CoA beta-ketothiolase (EC 2.3.1.9), encoded by WP_007125194.1 or WP_040529346.1.
Subsystem: L-glutamate degradation V (via hydroxyglutarate)

- 2 acetyl-CoA <-> acetoacetyl-CoA + CoA in the system. acetyl-CoA C-acetyltransferase;acetoacetyl-CoA thiolase;acetyl-CoA acetyltransferase;acetoacetyl-CoA beta-ketothiolase (EC 2.3.1.9), encoded by WP_007125194.1 or WP_040529346.1.
Subsystem: acetoacetate degradation (to acetyl CoA)

- 2 acetyl-CoA <-> acetoacetyl-CoA + CoA in the system. acetyl-CoA C-acetyltransferase;acetoacetyl-CoA thiolase;acetyl-CoA acetyltransferase;acetoacetyl-CoA beta-ketothiolase (EC 2.3.1.9), encoded by WP_007125194.1 or WP_040529346.1.
Subsystem: acetyl-CoA fermentation to butanoate II

- 2 acetyl-CoA <-> acetoacetyl-CoA + CoA in the system. acetyl-CoA C-acetyltransferase;acetoacetyl-CoA thiolase;acetyl-CoA acetyltransferase;acetoacetyl-CoA beta-ketothiolase (EC 2.3.1.9), encoded by WP_007125194.1 or WP_040529346.1.
Subsystem: crotonate fermentation (to acetate and cyclohexane carboxylate)

- 2 acetyl-CoA <-> acetoacetyl-CoA + CoA in the system. acetyl-CoA C-acetyltransferase;acetoacetyl-CoA thiolase;acetyl-CoA acetyltransferase;acetoacetyl-CoA beta-ketothiolase (EC 2.3.1.9), encoded by WP_007125194.1 or WP_040529346.1.
Subsystem: ethylmalonyl-CoA pathway

- 2 acetyl-CoA <-> acetoacetyl-CoA + CoA in the system. acetyl-CoA C-acetyltransferase;acetoacetyl-CoA thiolase;acetyl-CoA acetyltransferase;acetoacetyl-CoA beta-ketothiolase (EC 2.3.1.9), encoded by WP_007125194.1 or WP_040529346.1.
Subsystem: glutaryl-CoA degradation

- 2 acetyl-CoA <-> acetoacetyl-CoA + CoA in the system. acetyl-CoA C-acetyltransferase;acetoacetyl-CoA thiolase;acetyl-CoA acetyltransferase;acetoacetyl-CoA beta-ketothiolase (EC 2.3.1.9), encoded by WP_007125194.1 or WP_040529346.1.
Subsystem: isopropanol biosynthesis (engineered)

- 2 acetyl-CoA <-> acetoacetyl-CoA + CoA in the system. acetyl-CoA C-acetyltransferase;acetoacetyl-CoA thiolase;acetyl-CoA acetyltransferase;acetoacetyl-CoA beta-ketothiolase (EC 2.3.1.9), encoded by WP_007125194.1 or WP_040529346.1.
Subsystem: ketolysis

- 2 acetyl-CoA <-> acetoacetyl-CoA + CoA in the system. acetyl-CoA C-acetyltransferase;acetoacetyl-CoA thiolase;acetyl-CoA acetyltransferase;acetoacetyl-CoA beta-ketothiolase (EC 2.3.1.9), encoded by WP_007125194.1 or WP_040529346.1.
Subsystem: methyl tert-butyl ether degradation

- 2 acetyl-CoA <-> acetoacetyl-CoA + CoA in the system. acetyl-CoA C-acetyltransferase;acetoacetyl-CoA thiolase;acetyl-CoA acetyltransferase;acetoacetyl-CoA beta-ketothiolase (EC 2.3.1.9), encoded by WP_007125194.1 or WP_040529346.1.
Subsystem: polyhydroxybutanoate biosynthesis

- 2 acetyl-CoA <-> acetoacetyl-CoA + CoA in the system. acetyl-CoA C-acetyltransferase;acetoacetyl-CoA thiolase;acetyl-CoA acetyltransferase;acetoacetyl-CoA beta-ketothiolase (EC 2.3.1.9), encoded by WP_007125194.1 or WP_040529346.1.
Subsystem: pyruvate fermentation to acetone

- 2 acetyl-CoA <-> acetoacetyl-CoA + CoA in the system. acetyl-CoA C-acetyltransferase;acetoacetyl-CoA thiolase;acetyl-CoA acetyltransferase;acetoacetyl-CoA beta-ketothiolase (EC 2.3.1.9), encoded by WP_007125194.1 or WP_040529346.1.
Subsystem: pyruvate fermentation to butanoate

- 2 acetyl-CoA <-> acetoacetyl-CoA + CoA in the system. acetyl-CoA C-acetyltransferase;acetoacetyl-CoA thiolase;acetyl-CoA acetyltransferase;acetoacetyl-CoA beta-ketothiolase (EC 2.3.1.9), encoded by WP_007125194.1 or WP_040529346.1.
Subsystem: pyruvate fermentation to butanol I

- 2 acetyl-CoA <-> acetoacetyl-CoA + CoA in the system. acetyl-CoA C-acetyltransferase;acetoacetyl-CoA thiolase;acetyl-CoA acetyltransferase;acetoacetyl-CoA beta-ketothiolase (EC 2.3.1.9), encoded by WP_007125194.1 or WP_040529346.1.
Subsystem: pyruvate fermentation to butanol II (engineered)

- 2 acetyl-CoA <-> acetoacetyl-CoA + CoA in the system. acetyl-CoA C-acetyltransferase;acetoacetyl-CoA thiolase;acetyl-CoA acetyltransferase;acetoacetyl-CoA beta-ketothiolase (EC 2.3.1.9), encoded by WP_007125194.1 or WP_040529346.1.
Subsystem: pyruvate fermentation to hexanol (engineered)

- acetate + ATP <-> acetyl phosphate + ADP in the system. acetate kinase (EC 2.7.2.1), encoded by WP_007125009.1 or WP_007125973.1 or WP_040529359.1.
- acetyl-CoA + phosphate <-> acetyl phosphate + CoA in the system. phosphate acetyltransferase;phosphotransacetylase (EC 2.3.1.8), encoded by WP_007125267.1.
Subsystem: acetate and ATP formation from acetyl-CoA I

- acetate + ATP <-> acetyl phosphate + ADP in the system. acetate kinase (EC 2.7.2.1), encoded by WP_007125009.1 or WP_007125973.1 or WP_040529359.1.
- acetyl-CoA + phosphate <-> acetyl phosphate + CoA in the system. phosphate acetyltransferase;phosphotransacetylase (EC 2.3.1.8), encoded by WP_007125267.1.
Subsystem: gallate degradation III (anaerobic)

- acetate + ATP <-> acetyl phosphate + ADP in the system. acetate kinase (EC 2.7.2.1), encoded by WP_007125009.1 or WP_007125973.1 or WP_040529359.1.
Subsystem: glycine degradation (Stickland reaction)

- acetate + ATP <-> acetyl phosphate + ADP in the system. acetate kinase (EC 2.7.2.1), encoded by WP_007125009.1 or WP_007125973.1 or WP_040529359.1.
- acetyl-CoA + phosphate <-> acetyl phosphate + CoA in the system. phosphate acetyltransferase;phosphotransacetylase (EC 2.3.1.8), encoded by WP_007125267.1.
Subsystem: methanogenesis from acetate

- acetate + ATP <-> acetyl phosphate + ADP in the system. acetate kinase (EC 2.7.2.1), encoded by WP_007125009.1 or WP_007125973.1 or WP_040529359.1.
- 5-10-METHENYL-THF-GLU-N + H2O <-> FORMYL-THF-GLU-N + H+ in the system. methenyl tetrahydrofolate cyclohydrolase;methenyltetrahydrofolate cyclohydrolase;5,10-methenyltetrahydrofolate 5-hydrolase (decyclizing);5,10-methenyl-tetrahydropteroyl-[gamma-Glu] 5-hydrolase (decyclizing) (EC 3.5.4.9), encoded by WP_007125349.1.
Subsystem: purine nucleobases degradation I (anaerobic)

- acetate + ATP <-> acetyl phosphate + ADP in the system. acetate kinase (EC 2.7.2.1), encoded by WP_007125009.1 or WP_007125973.1 or WP_040529359.1.
- acetyl-CoA + phosphate <-> acetyl phosphate + CoA in the system. phosphate acetyltransferase;phosphotransacetylase (EC 2.3.1.8), encoded by WP_007125267.1.
Subsystem: pyruvate fermentation to acetate IV

- acetaldehyde + CoA + NAD+ <-> acetyl-CoA + NADH + H+ in the system. acetaldehyde dehydrogenase (acylating);acetaldehyde dehydrogenase (acetylating);acylating aldehyde dehydrogenase (EC 1.2.1.10), encoded by WP_007125007.1.
Subsystem: 2-aminoethylphosphonate degradation I

- acetaldehyde + CoA + NAD+ <-> acetyl-CoA + NADH + H+ in the system. acetaldehyde dehydrogenase (acylating);acetaldehyde dehydrogenase (acetylating);acylating aldehyde dehydrogenase (EC 1.2.1.10), encoded by WP_007125007.1.
Subsystem: 2-hydroxypenta-2,4-dienoate degradation

- acetaldehyde + CoA + NAD+ <-> acetyl-CoA + NADH + H+ in the system. acetaldehyde dehydrogenase (acylating);acetaldehyde dehydrogenase (acetylating);acylating aldehyde dehydrogenase (EC 1.2.1.10), encoded by WP_007125007.1.
Subsystem: L-threonine degradation IV

- acetaldehyde + CoA + NAD+ <-> acetyl-CoA + NADH + H+ in the system. acetaldehyde dehydrogenase (acylating);acetaldehyde dehydrogenase (acetylating);acylating aldehyde dehydrogenase (EC 1.2.1.10), encoded by WP_007125007.1.
Subsystem: triethylamine degradation

- (R)-3-Hydroxydecanoyl-[acyl-carrier protein] -> O-(S-2E-decenoylpantetheine-4'-phosphoryl)-L-serine residue + H2O in the system. (R)3-hydroxydecenoyl-[acp]-[acyl-carrier protein]hydro-lyase (trans-Delta2-decenoyl-[acyl-carrier-protein]-forming);(R)-3-hydroxydecanoyl-[acp] dehydratase;(3R)-3-hydroxydecanoyl-[acyl-carrier protein] dehydratase;3-hydroxydecanoyl-[acp] dehydrase;(3R)-3-hydroxydecanoyl-[acp] dehydratase;3-hydroxydecanoyl-[acyl-carrier-protein] dehydratase (EC 2.3.1.86, 2.3.1.85, 4.2.1.59), encoded by WP_007126465.1.
- Acetoacetyl-ACP + NADPH + H+ -> Beta-3-hydroxybutyryl-ACPs + NADP+ in the system. acetoacetyl-[acp] reductase;acetoacyl-[acp] reductase;acetoacetyl-[acyl-carrier-protein]:NADPH+ oxidoreductase;acetoacetyl-[acyl-carrier protein] reductase;3-oxoacyl-[acyl-carrier-protein] reductase (EC 2.3.1.86, 2.3.1.85, 1.1.1.100), encoded by WP_007125228.1.
Subsystem: palmitate biosynthesis I (animals and fungi)

- BCAA-dehydrogenase-DH-lipoyl + NAD+ <-> BCAA-dehydrogenase-lipoyl + NADH + H+ in the system. dihydrolipoamide dehydrogenase;dihydrolipoyl dehydrogenase;lipoamide acyltransferase N6-(dihydrolipoyl)lysine:NAD+ oxidoreductase (EC 1.8.1.4), encoded by WP_007125673.1. PMID 13767908, 13471525, 16746974, 10966480.
Subsystem: 2-oxoisovalerate decarboxylation to isobutanoyl-CoA

- 3-Oxoacyl-[acyl-carrier protein] + NADPH + H+ -> NADP+ + (R)-3-Hydroxyacyl-[acyl-carrier protein] in the system. NADPH-dependent beta-ketoacyl reductase;(3R)-3-hydroxyacyl-[acyl-carrier protein]:NADP+ oxidoreductase;3-oxoacyl-[ACP] reductase (EC 2.3.1.86, 2.3.1.85, 1.1.1.100), encoded by WP_007125228.1.
- NADH + H+ + trans-2,3-Dehydroacyl-[acyl-carrier protein] -> NAD+ + Saturated-Fatty-Acyl-ACPs in the system. enoyl-[acyl-carrier-protein] reductase (NADH);2,3,4-saturated-fatty-acid-[acp] reductase;2,3,4-saturated fatty acyl-[acp]:NAD+ oxidoreductase (EC 1.3.1.9), encoded by WP_007126461.1.
Subsystem: fatty acid elongation -- saturated

- L-serine -> D-serine in the system. serine racemase (EC 5.1.1.18), encoded by WP_007126775.1.
Subsystem: D-serine metabolism

- L-serine -> D-serine in the system. serine racemase (EC 5.1.1.18), encoded by WP_007126775.1.
Subsystem: vancomycin resistance II

- 8 isopentenyl diphosphate + (2E,6E)-farnesyl diphosphate -> 8 diphosphate + di-trans,octa-cis-undecaprenyl diphosphate in the system. di-trans,poly-cis-decaprenyl diphosphate:isopentenyl-diphosphate undecaprenylcistransferase (EC 2.5.1.31), encoded by WP_007126321.1.
Subsystem: di-trans,poly-cis-undecaprenyl phosphate biosynthesis

- 3-oxo-cis-vaccenoyl-ACPs + NADPH + H+ -> NADP+ + (R)-3-hydroxy-cis-vacc-11-enoyl-[acp] in the system. 3-oxo-cis-vaccenoyl-[acp] reductase (EC 1.1.1.100), encoded by WP_007125228.1.
- NADH + H+ + a ( 2-trans-11-cis)-octadeca-2,11-dienoyl-[acyl-carrier protein] -> Cis-vaccenoyl-ACPs + NAD+ in the system. cis-vaccen-2-enoyl-[acp] reductase (EC 1.3.1.9), encoded by WP_007126461.1.
Subsystem: cis-vaccenate biosynthesis

- UDP-N-acetyl-alpha-D-muramoyl-L-alanyl-gamma-D-glutamyl-L-lysyl-D-alanyl-D-alanine + di-trans,octa-cis-undecaprenyl phosphate <-> undecaprenyl-diphospho-N-acetylmuramoyl-L-alanyl-gamma-D-glutamyl-L-lysyl- D-alanyl-D-alanine + UMP in the system. UDP-N-acetylmuramoyl-L-alanyl-D-glutamyl-meso-2,6-diaminopimelyl-D-alanyl-D-alanine:di-trans,poly-cis-undecaprenyl phosphate phospho-N-acetylmuramoyl-pentapeptide-transferase (EC 2.7.8.13), encoded by WP_007125385.1.
Subsystem: peptidoglycan biosynthesis IV (Enterococcus faecium)

- acetyl-CoA + Acyl carrier protein <-> Acetyl-ACP + CoA in the system. [acyl-carrier-protein] S-acetyltransferase;acetyl CoA:ACP transacylase;acetyl-CoA:ACP transacylase (EC 2.3.1.86, 2.3.1.85, 2.3.1.38), encoded by WP_007126471.1.
Subsystem: fatty acid biosynthesis initiation II

- acetyl-CoA + Acyl carrier protein <-> Acetyl-ACP + CoA in the system. [acyl-carrier-protein] S-acetyltransferase;acetyl CoA:ACP transacylase;acetyl-CoA:ACP transacylase (EC 2.3.1.86, 2.3.1.85, 2.3.1.38), encoded by WP_007126471.1.
Subsystem: superpathway of fatty acid biosynthesis initiation (E. coli)

- gamma-glutamyl-isopropylamide + NADH-P-OR-NOP + oxygen + H+ -> N-(gamma-L-glutamyl)-L-alaninol + NAD(P)+ + H2O in the system. gamma-glutamyl-isopropylamide hydroxylase, encoded by WP_007126952.1.
Subsystem: isopropylamine degradation

- clavaldehyde + NADPH + H+ <-> clavulanate + NADP+ in the system. clavulanate dehydrogenase, encoded by WP_007125747.1.
Subsystem: clavulanate biosynthesis

- (R)-NADHX -> (S)-NADHX in the system. NADHX epimerase (EC 5.1.99.6), encoded by WP_007126599.1. PMID 21994945.
Subsystem: NADH repair

- NAD+ + Pyruvate-dehydrogenase-dihydrolipoate -> NADH + H+ + Pyruvate-dehydrogenase-lipoate in the system. dihydrolipoamide dehydrogenase;lipoate acetyltransferase N6-(dihydrolipoyl)lysine:NAD+ oxidoreductase;dihydrolipoyl dehydrogenase (EC 1.8.1.4), encoded by WP_007125668.1 or WP_007125673.1. PMID 13767908, 13471525, 16746974, 10966480.
Subsystem: pyruvate decarboxylation to acetyl CoA

- Protein-N-terminal-5-oxo-prolines + H2O -> 5-oxo-L-proline + N-Terminal amino acid in the system. pyroglutamyl-peptidase;pyroglutamyl-peptidase I (EC 3.4.19.3), encoded by WP_007126959.1.
Subsystem: 5-oxo-L-proline metabolism

- acetyl-CoA + a [BCCP dimer]-N6-carboxybiotinyl-L-lysine -> malonyl-CoA + a [BCCP dimer]-N6-biotinyl-L-lysine in the system. acetyl-CoA carboxyltransferase;acetyl-CoA carboxylase;acetyl-CoA carboxytransferase;acetyl/propionyl-coa carboxylase alpha chain;Biotin carboxylase;acetyl CoA carboxytransferase (EC 2.1.3.15), encoded by WP_007126462.1 or WP_007126463.1.
Subsystem: 3-hydroxypropanoate cycle

- acetyl-CoA + a [BCCP dimer]-N6-carboxybiotinyl-L-lysine -> malonyl-CoA + a [BCCP dimer]-N6-biotinyl-L-lysine in the system. acetyl-CoA carboxyltransferase;acetyl-CoA carboxylase;acetyl-CoA carboxytransferase;acetyl/propionyl-coa carboxylase alpha chain;Biotin carboxylase;acetyl CoA carboxytransferase (EC 2.1.3.15), encoded by WP_007126462.1 or WP_007126463.1.
Subsystem: biotin-carboxyl carrier protein assembly

- acetyl-CoA + a [BCCP dimer]-N6-carboxybiotinyl-L-lysine -> malonyl-CoA + a [BCCP dimer]-N6-biotinyl-L-lysine in the system. acetyl-CoA carboxyltransferase;acetyl-CoA carboxylase;acetyl-CoA carboxytransferase;acetyl/propionyl-coa carboxylase alpha chain;Biotin carboxylase;acetyl CoA carboxytransferase (EC 2.1.3.15), encoded by WP_007126462.1 or WP_007126463.1.
Subsystem: candicidin biosynthesis

- acetyl-CoA + a [BCCP dimer]-N6-carboxybiotinyl-L-lysine -> malonyl-CoA + a [BCCP dimer]-N6-biotinyl-L-lysine in the system. acetyl-CoA carboxyltransferase;acetyl-CoA carboxylase;acetyl-CoA carboxytransferase;acetyl/propionyl-coa carboxylase alpha chain;Biotin carboxylase;acetyl CoA carboxytransferase (EC 2.1.3.15), encoded by WP_007126462.1 or WP_007126463.1.
Subsystem: glyoxylate assimilation

- FMN + NADPH + 2 H+ -> FMNH2 + NADP+ in the system. FMN reductase (NADPH) (EC 1.5.1.38), encoded by WP_007125021.1.
Subsystem: bacterial bioluminescence

- FMN + NADPH + 2 H+ -> FMNH2 + NADP+ in the system. FMN reductase (NADPH) (EC 1.5.1.38), encoded by WP_007125021.1.
Subsystem: two-component alkanesulfonate monooxygenase

- 4-methylbenzyl alcohol + NAD+ -> 4-methylbenzaldehyde + NADH + H+ in the system. 4-methylbenzyl alcohol dehydrogenase (EC 1.1.1.90), encoded by WP_007125449.1.
Subsystem: 1,4-dimethylbenzene degradation to 4-methylbenzoate

- 3-methylbenzyl alcohol + NAD+ -> 3-methylbenzaldehyde + NADH + H+ in the system. 3-methylbenzyl alcohol dehydrogenase (EC 1.1.1.90), encoded by WP_007125449.1.
Subsystem: 1,3-dimethylbenzene degradation to 3-methylbenzoate

- Acyl carrier protein + malonyl-CoA -> CoA + Malonyl-acyl-carrierprotein- in the system. malonyl CoA-acyl carrier protein transacylase;[acyl-carrier-protein] S-malonyltransferase;[acp] S-malonyltransferase;malonyl-CoA:ACP transacylase;[acyl-carrier protein] S-malonyltransferase;malonyl CoA-acyl carrier protein transacylase, mitochondrial;malonyl-CoA:[acyl-carrier protein] S-malonyltransferase (EC 2.3.1.86, 2.3.1.85, 2.3.1.39), encoded by WP_007126469.1.
Subsystem: fatty acid biosynthesis (plant mitochondria)

- Acyl carrier protein + malonyl-CoA -> CoA + Malonyl-acyl-carrierprotein- in the system. malonyl CoA-acyl carrier protein transacylase;[acyl-carrier-protein] S-malonyltransferase;[acp] S-malonyltransferase;malonyl-CoA:ACP transacylase;[acyl-carrier protein] S-malonyltransferase;malonyl CoA-acyl carrier protein transacylase, mitochondrial;malonyl-CoA:[acyl-carrier protein] S-malonyltransferase (EC 2.3.1.86, 2.3.1.85, 2.3.1.39), encoded by WP_007126469.1.
Subsystem: mupirocin biosynthesis

- Acyl carrier protein + malonyl-CoA -> CoA + Malonyl-acyl-carrierprotein- in the system. malonyl CoA-acyl carrier protein transacylase;[acyl-carrier-protein] S-malonyltransferase;[acp] S-malonyltransferase;malonyl-CoA:ACP transacylase;[acyl-carrier protein] S-malonyltransferase;malonyl CoA-acyl carrier protein transacylase, mitochondrial;malonyl-CoA:[acyl-carrier protein] S-malonyltransferase (EC 2.3.1.86, 2.3.1.85, 2.3.1.39), encoded by WP_007126469.1.
- Acetoacetyl-ACP + NADPH + H+ -> Beta-3-hydroxybutyryl-ACPs + NADP+ in the system. acetoacetyl-[acp] reductase;acetoacyl-[acp] reductase;acetoacetyl-[acyl-carrier-protein]:NADPH+ oxidoreductase;acetoacetyl-[acyl-carrier protein] reductase;3-oxoacyl-[acyl-carrier-protein] reductase (EC 2.3.1.86, 2.3.1.85, 1.1.1.100), encoded by WP_007125228.1.
Subsystem: octanoyl-[acyl-carrier protein] biosynthesis (mitochondria, yeast)

- citrate + CITRATE-LYASE + H+ -> acetate + Citrate-Lyase-Citryl-Form in the system. citrate-ACP transferase;citrate CoA-transferase (EC 2.8.3.10), encoded by WP_148449531.1.
Subsystem: citrate degradation

- 11Z-3-oxo-icos-11-enoyl-ACPs + NADPH + H+ -> 3R-11Z-3-hydroxy-icos-11-enoyl-ACPs + NADP+ in the system. (11Z)-3-oxo-icos-11-enoyl-[acp] reductase (EC 1.1.1.100), encoded by WP_007126468.1.
Subsystem: gondoate biosynthesis (anaerobic)

- (5-formylfuran-3-yl)methyl phosphate + L-alanine -> [5-(aminomethyl)furan-3-yl]methyl phosphate + pyruvate in the system. 2-furaldehyde phosphate aminotransferase (EC 2.6.1.108), encoded by WP_007125439.1 or WP_007125512.1.
Subsystem: methanofuran biosynthesis

- NADPH + Ox-Thioredoxin + H+ -> NADP+ + Red-Thioredoxin in the system. thioredoxin reductase (EC 1.8.1.9), encoded by WP_007125244.1 or WP_007126903.1.
Subsystem: thioredoxin pathway

- 2-phospho-D-glycerate <-> phosphoenolpyruvate + H2O in the system. enolase;phosphoglycerate enolase;phosphopyruvate hydratase (EC 4.2.1.11), encoded by WP_007125467.1.
- ADP + phosphoenolpyruvate + H+ -> ATP + pyruvate in the system. pyruvate kinase (EC 2.7.1.40), encoded by WP_007125532.1.
Subsystem: Entner-Doudoroff pathway III (semi-phosphorylative)

- 2-phospho-D-glycerate <-> phosphoenolpyruvate + H2O in the system. enolase;phosphoglycerate enolase;phosphopyruvate hydratase (EC 4.2.1.11), encoded by WP_007125467.1.
- hydrogencarbonate + phosphoenolpyruvate -> oxaloacetate + phosphate in the system. phosphoenolpyruvate carboxylase (EC 4.1.1.31), encoded by WP_007125689.1.
Subsystem: ethylene biosynthesis V (engineered)

- ATP + 3'-dephospho-CoA + H+ -> 2'-(5''-triphospho-alpha-D-ribosyl)-3'-dephospho-CoA + adenine in the system. 2-(5''-triphosphoribosyl)-3'-dephosphocoenzyme-A synthase;triphosphoribosyl-dephospho-CoA synthase (EC 2.4.2.52), encoded by WP_040529817.1.
- acetate + ATP + HOLO-CITRATE-LYASE -> AMP + CITRATE-LYASE + diphosphate in the system. [citrate [pro-3S]-lyase] ligase (EC 6.2.1.22), encoded by WP_007125485.1.
Subsystem: citrate lyase activation

- ATP + 3'-dephospho-CoA + H+ -> 2'-(5''-triphospho-alpha-D-ribosyl)-3'-dephospho-CoA + adenine in the system. 2-(5''-triphosphoribosyl)-3'-dephosphocoenzyme-A synthase;triphosphoribosyl-dephospho-CoA synthase (EC 2.4.2.52), encoded by WP_040529817.1.
Subsystem: malonate decarboxylase activation

- ATP + CMP <-> ADP + CDP in the system. CMP kinase;cytidine monophosphate kinase (EC 2.7.4.14, 2.7.4.25), encoded by WP_007125541.1.
Subsystem: CMP phosphorylation

- NAD+ + Oxo-glutarate-dehydrogenase-DH-lipoyl <-> NADH + Oxo-glutarate-dehydrogenase-lipoyl + H+ in the system. dihydrolipoamide dehydrogenase;dihydrolipoate dehydrogenase;dihydrolipoyltranssuccinylase N6-(dihydrolipoyl)lysine:NAD+ oxidoreductase;dihydrolipoyl dehydrogenase (EC 1.8.1.4), encoded by WP_007125673.1. PMID 13767908, 13471525, 16746974, 10966480.
Subsystem: 2-oxoglutarate decarboxylation to succinyl-CoA

- malonate + Malonate-Decarboxylases-Acetyl-Form -> acetate + Malonate-Decarboxylases-Malonyl-Form in the system. acetyl-[acyl-carrier protein]:malonate [acyl-carrier protein] transferase;malonate decarboxylase acetyl-[acp]:malonate-[acp] transferase (EC 2.3.1.187), encoded by WP_040529820.1.
Subsystem: malonate degradation II (biotin-dependent)

- S0 + NADH-P-OR-NOP + H+ -> hydrogen sulfide + NAD(P)+ in the system. NAD(P)H sulfur oxidoreductase (EC 1.8.1.18), encoded by WP_007125669.1.
Subsystem: sulfur reduction III

- ATP + glycerol -> ADP + glycerol 2-phosphate + H+ in the system. glycerol-2-phosphotransferase, encoded by WP_007126949.1. PMID 20729354.
Subsystem: cytidine-5'-diphosphate-glycerol biosynthesis

- ATP + L-glutamate + GLT-tRNAs -> AMP + Charged-GLT-tRNAs + diphosphate in the system. glutamatemdashtRNA ligase;glutamyl-tRNAGlu synthetase (EC 6.1.1.17), encoded by WP_007126840.1.
Subsystem: tetrapyrrole biosynthesis I (from glutamate)

- CPD-6262 + H2O -> glycine + S-Substituted-L-Cysteines in the system. [Cys-Gly]-S-conjugate dipeptidase;cysteinylglycine-(S) conjugate dipeptidase, encoded by WP_007125989.1.
- S-Substituted-L-Cysteines + H2O -> ammonium + pyruvate + Thiols in the system. cysteine conjugate beta-lyase;L-cysteine-S-conjugate thiol-lyase (deaminating pyruvate-forming);cysteine-S-conjugate beta-lyase;cystein-S-conjugate beta-lyase (EC 4.4.1.13), encoded by WP_007125304.1 or WP_007125589.1.
Subsystem: glutathione-mediated detoxification II

- ATP + L-serine + ALA-tRNAs -> AMP + L-seryl-SEC-tRNAs + diphosphate in the system. seryl-tRNAsec synthetase;L-serine:tRNASec ligase (AMP-forming) (EC 6.1.1.11), encoded by WP_007126196.1.
Subsystem: L-selenocysteine biosynthesis I (bacteria)

- ATP + L-serine + ALA-tRNAs -> AMP + L-seryl-SEC-tRNAs + diphosphate in the system. seryl-tRNAsec synthetase;L-serine:tRNASec ligase (AMP-forming) (EC 6.1.1.11), encoded by WP_007126196.1.
Subsystem: L-selenocysteine biosynthesis II (archaea and eukaryotes)

- CPD-6262 + H2O -> glycine + S-Substituted-L-Cysteines in the system. [Cys-Gly]-S-conjugate dipeptidase;cysteinylglycine-(S) conjugate dipeptidase, encoded by WP_007125989.1.
Subsystem: glutathione-mediated detoxification I

- L-cysteinylglycine + H2O -> L-cysteine + glycine in the system. cysteinylglycine dipeptidase;Cys-Gly metallodipeptidase (EC 3.4.13.18), encoded by WP_007125989.1.
Subsystem: gamma-glutamyl cycle

- L-cysteinylglycine + H2O -> L-cysteine + glycine in the system. cysteinylglycine dipeptidase;Cys-Gly metallodipeptidase (EC 3.4.13.18), encoded by WP_007125989.1.
Subsystem: glutathione degradation (DUG pathway - yeast)

- ATP + GLN-tRNAs + L-glutamate -> AMP + L-glutamyl-tRNAGln + diphosphate in the system. glutamyl-tRNAGln synthetase (EC 6.1.1.24), encoded by WP_007126840.1.
- ATP + L-glutamine + L-glutamyl-tRNAGln + H2O -> ADP + Charged-GLN-tRNAs + L-glutamate + H+ + phosphate in the system. aspartyl-tRNAAsn amidotransferase;glutamyl-tRNA(Gln) amidotransferase;glutamyl-tRNAGln amidotransferase (EC 6.3.5.7), encoded by WP_007125099.1 or WP_007125100.1 or WP_040529951.1.
Subsystem: glutaminyl-tRNAgln biosynthesis via transamidation

- UDP-alpha-D-glucose + 1,2-Diacyl-sn-glycerol -> 1,2-Diacyl-3-O-(alpha-D-glucopyranosyl)-sn-glycerol + H+ + UDP in the system. 1,2-diacylglycerol 3-alpha-glucosyltransferase;alpha-monoglucosyldiacylglycerol synthase (EC 2.4.1.337), encoded by WP_007127091.1.
Subsystem: alpha-diglucosyldiacylglycerol biosynthesis

- dimethylallyl diphosphate + 16S -rRNA adenine -> 2-methylthio-N-dimethylallyladenosine37 in tRNA + diphosphate in the system. tRNA dimethylallyltransferase (EC 2.5.1.75), encoded by WP_040529788.1.
Subsystem: cis-zeatin biosynthesis

- 3-methyl-2-oxobutanoate + CoA + NAD+ -> CO2 + isobutanoyl-CoA + NADH in the system. 3-methyl-2-oxobutanoate dehydrogenase;2-oxoisovalerate dehydrogenase (EC 1.2.1.25), encoded by WP_007125673.1.
Subsystem: L-valine degradation I

- 5-(methylsulfanyl)-2-oxopentanoate + Amino-Acids-20 <-> 2-Oxo-carboxylates + L-homomethionine in the system. 2-oxo-5-methylthiopentanoate aminotransferase, encoded by WP_007125341.1.
Subsystem: L-homomethionine biosynthesis

- 4-methyl-2-oxopentanoate + CoA + NAD+ -> CO2 + isovaleryl-CoA + NADH in the system. 4-methyl-2-oxopentanoate dehydrogenase (EC 1.2.1.25), encoded by WP_007125673.1.
Subsystem: L-leucine degradation I

- ATP + ditrans,octacis-undecaprenyldiphospho-N-acetyl-(N-acetylglucosaminyl)muramoyl-L-alanyl-gamma-D-isoglutaminyl-L-lysyl-D-alanyl-D-alanine + D-aspartate -> ADP + ditrans,octacis-undecaprenyldiphospho-N-acetyl-(N-acetylglucosaminyl)muramoyl-L-alanyl-gamma-D-isoglutaminyl-N-(beta-D-asparatyl)-L-lysyl-D-alanyl-D-alanine + H+ + phosphate in the system. undecaprenyl-pyrophosphoryl-MurNAc-(pentapeptide)-N-acetylglucosamine:D-aspartate ligase (EC 6.3.1.12), encoded by WP_007126991.1.
- ammonium + ATP + ditrans,octacis-undecaprenyldiphospho-N-acetyl-(N-acetylglucosaminyl)muramoyl-L-alanyl-gamma-D-isoglutaminyl-N-(beta-D-asparatyl)-L-lysyl-D-alanyl-D-alanine -> AMP + ditrans,octacis-undecaprenyldiphospho-N-acetyl-(N-acetylglucosaminyl)muramoyl-L-alanyl-gamma-D-isoglutaminyl-N-(beta-D-asparaginyl)-L-lysyl-D-alanyl-D-alanine + diphosphate + H+ in the system. asparagine synthase, encoded by WP_007126935.1 or WP_007126992.1.
Subsystem: peptidoglycan cross-bridge biosynthesis II (E. faecium)

- 2 ATP + L-glutamine + hydrogencarbonate + H2O -> 2 ADP + carbamoyl phosphate + L-glutamate + 2 H+ + phosphate in the system. carbamoyl phosphate synthase;carbamoyl-phosphate synthetase;carbamoyl phosphate synthetase;glutamine-dependent carbamoyl-phosphate synthase;carbamoyl-phosphate synthase (glutamine-hydrolysing) (EC 6.3.5.5), encoded by WP_007126218.1 or WP_007126219.1 or WP_007126398.1 or WP_040529874.1.
- carbamoyl phosphate + L-ornithine <-> L-citrulline + H+ + phosphate in the system. L-ornithine carbamoyltransferase;ornithine carbamoyltransferase, catabolic (EC 2.1.3.3), encoded by WP_040529714.1.
Subsystem: L-arginine biosynthesis I (via L-ornithine)

- 2 ATP + L-glutamine + hydrogencarbonate + H2O -> 2 ADP + carbamoyl phosphate + L-glutamate + 2 H+ + phosphate in the system. carbamoyl phosphate synthase;carbamoyl-phosphate synthetase;carbamoyl phosphate synthetase;glutamine-dependent carbamoyl-phosphate synthase;carbamoyl-phosphate synthase (glutamine-hydrolysing) (EC 6.3.5.5), encoded by WP_007126218.1 or WP_007126219.1 or WP_007126398.1 or WP_040529874.1.
- carbamoyl phosphate + L-ornithine <-> L-citrulline + H+ + phosphate in the system. L-ornithine carbamoyltransferase;ornithine carbamoyltransferase, catabolic (EC 2.1.3.3), encoded by WP_040529714.1.
Subsystem: L-arginine biosynthesis II (acetyl cycle)

- 2 ATP + L-glutamine + hydrogencarbonate + H2O -> 2 ADP + carbamoyl phosphate + L-glutamate + 2 H+ + phosphate in the system. carbamoyl phosphate synthase;carbamoyl-phosphate synthetase;carbamoyl phosphate synthetase;glutamine-dependent carbamoyl-phosphate synthase;carbamoyl-phosphate synthase (glutamine-hydrolysing) (EC 6.3.5.5), encoded by WP_007126218.1 or WP_007126219.1 or WP_007126398.1 or WP_040529874.1.
Subsystem: L-arginine biosynthesis III (via N-acetyl-L-citrulline)

- 2 ATP + L-glutamine + hydrogencarbonate + H2O -> 2 ADP + carbamoyl phosphate + L-glutamate + 2 H+ + phosphate in the system. carbamoyl phosphate synthase;carbamoyl-phosphate synthetase;carbamoyl phosphate synthetase;glutamine-dependent carbamoyl-phosphate synthase;carbamoyl-phosphate synthase (glutamine-hydrolysing) (EC 6.3.5.5), encoded by WP_007126218.1 or WP_007126219.1 or WP_007126398.1 or WP_040529874.1.
- carbamoyl phosphate + L-ornithine <-> L-citrulline + H+ + phosphate in the system. L-ornithine carbamoyltransferase;ornithine carbamoyltransferase, catabolic (EC 2.1.3.3), encoded by WP_040529714.1.
Subsystem: L-arginine biosynthesis IV (archaebacteria)

- CoA + NAD+ + pyruvate -> acetyl-CoA + CO2 + NADH in the system. pyruvate dehydrogenase, encoded by WP_007125668.1.
Subsystem: pyruvate fermentation to acetate V

- CoA + NAD+ + pyruvate -> acetyl-CoA + CO2 + NADH in the system. pyruvate dehydrogenase, encoded by WP_007125668.1.
Subsystem: superpathway of glycolysis, pyruvate dehydrogenase, TCA, and glyoxylate bypass

- pyruvate + UQ + H2O -> acetate + CO2 + UQH2 in the system. pyruvate oxidase (EC 1.2.5.1), encoded by WP_007125862.1.
- oxygen + 2 UQH2 -> 2 UQ + 2 H2O in the system. cytochrome bd-II terminal oxidase;cytochrome bd-I ubiquinol oxidase, encoded by WP_007126643.1 or WP_040529844.1.
Subsystem: pyruvate to cytochrome bd oxidase electron transfer

- pyruvate + UQ + H2O -> acetate + CO2 + UQH2 in the system. pyruvate oxidase (EC 1.2.5.1), encoded by WP_007125862.1.
Subsystem: pyruvate to cytochrome bo oxidase electron transfer

- ATP + H2O <-> ADP + H+ + phosphate in the system. ATP synthase;H+-translocating V-ATPase;ATP hydrolase (EC 7.1.2.2), encoded by WP_007126383.1 or WP_007126384.1 or WP_040529745.1.
Subsystem: ATP biosynthesis

- (R,S)-2,3-butanediol + NAD+ <-> (R)-acetoin + NADH + H+ in the system. (R,S)-butanediol dehydrogenase [(R)-acetoin-forming];[(R)-acetoin forming]-meso-2,3-butanediol dehydrogenase, encoded by WP_007125020.1.
Subsystem: meso-butanediol biosynthesis I

- diacetyl + NADH + H+ -> (S)-acetoin + NAD+ in the system. [(S)-acetoin forming]-diacetyl reductase;diacetyl reductase [(S)-acetoin forming] (EC 1.1.1.304), encoded by WP_007125020.1.
Subsystem: pyruvate fermentation to (S)-acetoin